Histidine metabolism in Bifidobacterium bifidum
Subsystem of 1681.0 (lanl/friendlyNets), a genome-scale metabolic model of Bifidobacterium bifidum. It holds 10 reactions and 10 genes.
The model file names no subsystems; reactions are grouped by the subsystem or pathway that their identifiers have in BiGG, VMH, KEGG or MetaCyc, so a group may be only a fragment of its pathway.

1. 5-Amino-2-oxopentanoate:2-oxoglutarate aminotransferase, EC 2.6.1.9
   L-histidinol-phosphate + 2-Oxoglutarate <=> imidazole acetol-phosphate + L-Glutamate  (cytosol)
   Genes: WP_003812267.1

2. 1-(5-phospho-D-ribosyl)-ATP:diphosphate phospho-alpha-D-ribosyl-transferase, EC 2.4.2.17
   ATP + PRPP => Phosphoribosyl-ATP + PPi + H+  (cytosol)
   Genes: WP_003813190.1

3. Phosphoribosyl-ATP pyrophosphohydrolase, EC 3.6.1.31
   H2O + Phosphoribosyl-ATP => PPi + 2 H+ + Phosphoribosyl-AMP  (cytosol)
   Genes: WP_003813192.1

4. 1-(5-phospho-D-ribosyl)-AMP 1,6-hydrolase, EC 3.5.4.19
   Phosphoribosyl-AMP + H2O <=> phosphoribosylformiminoaicar-phosphate  (cytosol)
   Genes: WP_014760265.1

5. N-(5'-Phospho-D-ribosylformimino)-5-amino-1- (5''-phospho-D-ribosyl)-4-imidazolecarboxamide ketol-isomerase, EC 5.3.1.16
   H+ + phosphoribosylformiminoaicar-phosphate <=> phosphoribulosylformimino-AICAR-phosphate  (cytosol)
   Genes: WP_013389648.1

6. Imidazole-glycerol-3-phosphate synthase, EC 2.4.2.-, 4.1.3.-, 4.3.2.10
   L-Glutamine + phosphoribulosylformimino-AICAR-phosphate => D-erythro-imidazol-glycerol-phosphate + L-Glutamate + 2 H+ + AICAR  (cytosol)
   Genes: WP_003813327.1 or WP_003812274.1

7. D-erythro-1-(Imidazol-4-yl)glycerol 3-phosphate hydro-lyase, EC 4.2.1.19
   D-erythro-imidazol-glycerol-phosphate => H2O + imidazole acetol-phosphate  (cytosol)
   Genes: WP_013389647.1

8. L-Histidinol:NAD+ oxidoreductase, EC 1.1.1.23
   L-Histidinol + NAD <=> L-Histidinal + NADH + H+  (cytosol)
   Genes: WP_053824916.1

9. L-Histidinal:NAD+ oxidoreductase, EC 1.1.1.23
   H2O + NAD + L-Histidinal => L-Histidine + NADH + 2 H+  (cytosol)
   Genes: WP_053824916.1

10. Imidazole acetaldehyde:NAD+ oxidoreductase, EC 1.2.1.3
   Imidazole acetaldehyde + H2O + NAD => 4-Imidazoleacetate + NADH + 2 H+  (cytosol)
   Genes: WP_053825152.1